Terpenoid backbone biosynthesis in Enterobacter aerogenes EA1509E
Subsystem of AGORA2 Enterobacter aerogenes EA1509E, a genome-scale metabolic model of Enterobacter aerogenes EA1509E, version 2.01. It holds 19 reactions and 17 genes.

reaction | equation | compartment | EC | gene rule | PMID
DXPS: 1-deoxy-D-xylulose 5-phosphate synthase | Glyceraldehyde 3-phosphate + proton + Pyruvate => Carbon dioxide + 1-deoxy-D-xylulose 5-phosphate | cytosol | 4.1.3.37 | 935296.3.2761.peg | -
DXPRIr: 1-deoxy-D-xylulose reductoisomerase, reversible | 1-deoxy-D-xylulose 5-phosphate + proton + Nicotinamide adenine dinucleotide phosphate - reduced <=> 2-C-methyl-D-erythritol 4-phosphate + Nicotinamide adenine dinucleotide phosphate | cytosol | 1.1.1.267 | - | -
MEPCT: 2-C-methyl-D-erythritol 4-phosphate cytidylyltransferase | 2-C-methyl-D-erythritol 4-phosphate + CTP + proton => 4-(cytidine 5-diphospho)-2-C-methyl-D-erythritol + Diphosphate | cytosol | 2.7.7.60 | WP_020078075.1 or EAEROS_RS24325 | -
CDPMEK: 4-(cytidine 5-diphospho)-2-C-methyl-D-erythritol kinase | 4-(cytidine 5-diphospho)-2-C-methyl-D-erythritol + ATP => 2-phospho-4-(cytidine 5-diphospho)-2-C-methyl-D-erythritol + ADP + proton | cytosol | 2.7.1.148 | EAEROS_RS09460 | -
MECDPS: 2-C-methyl-D-erythritol 2,4-cyclodiphosphate synthase | 2-phospho-4-(cytidine 5-diphospho)-2-C-methyl-D-erythritol => 2-C-methyl-D-erythritol 2,4-cyclodiphosphate + CMP | cytosol | 4.6.1.12 | WP_015369985.1 or EAEROS_RS24330 | -
MECDPDH2: 2C-methyl-D-erythritol 2,4 cyclodiphosphate dehydratase | 2-C-methyl-D-erythritol 2,4-cyclodiphosphate + Nicotinamide adenine dinucleotide - reduced => 1-hydroxy-2-methyl-2-(E)-butenyl 4-diphosphate + Water + Nicotinamide adenine dinucleotide | cytosol | 1.17.7.1 | EAEROS_RS26155 | -
DMPPS: 1-hydroxy-2-methyl-2-(E)-butenyl 4-diphosphate reductase (dmpp) | 1-hydroxy-2-methyl-2-(E)-butenyl 4-diphosphate + proton + Nicotinamide adenine dinucleotide - reduced => Dimethylallyl diphosphate + Water + Nicotinamide adenine dinucleotide | cytosol | 1.17.1.2 | EAEROS_RS15530 or ispH | -
DMADPMAT: Dimethylallyl-diphosphate:aspulvinone-E dimethylallyltransferase | Aspulvinone E + 2 Dimethylallyl diphosphate <=> Aspulvinone H + 2 Diphosphate | cytosol | - | EAEROS_RS17895 | -
DMPPS2r: 4-hydroxy-3-methylbut-2-enyl diphosphate reductase (NADP), reversible | 1-hydroxy-2-methyl-2-(E)-butenyl 4-diphosphate + proton + Nicotinamide adenine dinucleotide phosphate - reduced <=> Dimethylallyl diphosphate + Water + Nicotinamide adenine dinucleotide phosphate | cytosol | 1.17.1.2 | ispH or EAEROS_RS15530 | -
LCNGDMAT: dimethylallyl-diphosphate:leachianone-G 2-dimethylallyltransferase | Dimethylallyl diphosphate + Leachianone G <=> Diphosphate + Sophoraflavanone G | cytosol | - | EAEROS_RS17255 or WP_032706712.1 | -
NGNDMAT: dimethylallyl-diphosphate:naringenin 8-dimethylallyltransferase | Dimethylallyl diphosphate + Naringenin <=> Flavaprenin + Diphosphate | cytosol | - | WP_026612186.1 or EAEROS_RS18880 | -
IPDPS: 1-hydroxy-2-methyl-2-(E)-butenyl 4-diphosphate reductase (ipdp) | 1-hydroxy-2-methyl-2-(E)-butenyl 4-diphosphate + proton + Nicotinamide adenine dinucleotide - reduced => Water + Isopentenyl diphosphate + Nicotinamide adenine dinucleotide | cytosol | 1.17.1.2 | EAEROS_RS15530 or ispH | -
GGTT: geranylgeranyltranstransferase | 2-trans,6-trans,10-trans-geranylgeranyl diphosphate(3-) + Isopentenyl diphosphate => all-trans-Pentaprenyl diphosphate + Diphosphate | cytosol | 2.5.1.81 | EAEROS_RS21935 or ispB | -
PPTT: trans-pentaprenyltranstransferase | Isopentenyl diphosphate + all-trans-Pentaprenyl diphosphate => all-trans-Hexaprenyl diphosphate + Diphosphate | cytosol | 2.5.1.90 | ispB or EAEROS_RS21935 | -
HEXTT: trans-hexaprenyltranstransferase | all-trans-Hexaprenyl diphosphate + Isopentenyl diphosphate => all-trans-Heptaprenyl diphosphate + Diphosphate | cytosol | 2.5.1.30 | EAEROS_RS21935 or ispB | -
HETT: all-trans-Heptaprenyltransferase | all-trans-Heptaprenyl diphosphate + Isopentenyl diphosphate => all-trans-Octaprenyl diphosphate + Diphosphate | cytosol | 2.5.1.90 | ispB or EAEROS_RS21935 | -
IPDPS2: isopentenyl-diphosphateNAD(P)+ oxidoreductase | 1-hydroxy-2-methyl-2-(E)-butenyl 4-diphosphate + proton + Nicotinamide adenine dinucleotide phosphate - reduced => Water + Isopentenyl diphosphate + Nicotinamide adenine dinucleotide phosphate | cytosol | 1.17.1.2 | EAEROS_RS15530 or ispH | -
PCYSOR: S-prenyl-L-cysteine:oxygen oxidoreductase | Water + O2 + Prenyl-L-cysteine => L-cysteine + Hydrogen peroxide + Prenal | cytosol | - | WP_015368592.1 | -
SDPNPT: solanesyl-diphosphate:4-hydroxybenzoate nonaprenyltransferase | 4-hydroxybenzoate + all-trans-Nonaprenyl diphosphate; solanesyl diphosphate <=> Nonaprenyl-4-hydroxybenzoate + Diphosphate | cytosol | - | EAEROS_RS17895 | -